Gut microbiome atlas model msp_1182: Tryptophan metabolism
Organism: Verrucomicrobia bacterium CIM:MAG 792 1 (metagenomic species pangenome msp_1182)
4 reactions.
The model file names no subsystems; reactions are grouped by the subsystem or pathway that their identifiers have in BiGG, VMH, KEGG or MetaCyc, so a group may be only a fragment of its pathway.

- H2O + Formylanthranilate ⇌ Formate + H+ + Anthranilate in the cytosol. N-Formylanthranilate amidohydrolase (EC 3.5.1.9), no gene assigned.
- H2O + N-Formylkynurenine ⇌ Formate + H+ + L-Kynurenine in the cytosol. N-Formyl-L-kynurenine amidohydrolase (EC 3.5.1.9), no gene assigned.
- H2O + 5-Hydroxy-N-formylkynurenine ⇌ Formate + H+ + 5-Hydroxykynurenine in the cytosol. Aryl-formylamine amidohydrolase (EC 3.5.1.9), no gene assigned.
- 2 H2O + 3-Indoleacetonitrile ⇌ NH3 + Indoleacetate in the cytosol. 3-Indoleacetonitrile aminohydrolase (EC 3.5.5.1), no gene assigned.